# Cardiolipin Biosynthesis CL(14:0/18:1(9Z)/20:5(5Z,8Z,11Z,14Z,17Z)/18:1(9Z)) (SMP0661500)

Organism: Rattus norvegicus
Category: Metabolite Pathway / Metabolic
Propagated by homology from SMP0220

## Summary
Cardiolipin (CL) is an important component of the inner mitochondrial membrane where it constitutes about 20% of the total lipid composition. It is essential for the optimal function of numerous enzymes that are involved in mitochondrial energy metabolism (Wikipedia). Cardiolipin biosynthesis occurs mainly in the mitochondria, but there also exists an alternative synthesis route for CDP-diacylglycerol that takes place in the endoplasmic reticulum. This second route may supplement this pathway. All membrane-localized enzymes are coloured dark green in the image. First, dihydroxyacetone phosphate (or glycerone phosphate) from glycolysis is used by the cytosolic enzyme glycerol-3-phosphate dehydrogenase [NAD(+)] to synthesize sn-glycerol 3-phosphate. Second, the mitochondrial outer membrane enzyme glycerol-3-phosphate acyltransferase esterifies an acyl-group to the sn-1 position of sn-glycerol 3-phosphate to form 1-acyl-sn-glycerol 3-phosphate (lysophosphatidic acid or LPA). Third, the enzyme 1-acyl-sn-glycerol-3-phosphate acyltransferase converts LPA into phosphatidic acid (PA or 1,2-diacyl-sn-glycerol 3-phosphate) by esterifying an acyl-group to the sn-2 position of the glycerol backbone. PA is then transferred to the inner mitochondrial membrane to continue cardiolipin synthesis. Fourth, magnesium-dependent phosphatidate cytidylyltransferase catalyzes the conversion of PA into CDP-diacylglycerol. Fifth, CDP-diacylglycerol--glycerol-3-phosphate 3-phosphatidyltransferase synthesizes phosphatidylglycerophosphate (PGP). Sixth, phosphatidylglycerophosphatase and protein-tyrosine phosphatase dephosphorylates PGP to form phosphatidylglycerol (PG). Last, cardiolipin synthase catalyzes the synthesis of cardiolipin by transferring a phosphatidyl group from a second CDP-diacylglycerol to PG. It requires a divalent metal cation cofactor.

## References
PMID 15057822, PMID 22673903, PMID 15489334, PMID 15632090